AGORA2 Acinetobacter baumannii ABIsac ColiR: Sulfur metabolism
Organism: Acinetobacter baumannii ABIsac ColiR
8 reactions and 12 genes.

reaction | equation | compartment | EC | gene rule | PMID
Adenosine phosphosulfate reductase (Menaquinol) | Menaquinol 8 + Phosphoadenosine phosphosulfate => 2 proton + Menaquinone 8 + adenosine 3,5-bismonophosphate(4-) + Sulfite | cytosol | 1.8.4.8 | 1200351.3.2964_12.peg or 1200351.3.726_12.peg | -
AMP,sulfite:(FAD) oxidoreductase | AMP + Flavin adenine dinucleotide oxidized + 2 proton + Sulfite <=> 5-adenylyl sulfate(2-) + Flavin adenine dinucleotide reduced | cytosol | 1.8.99.2 | BN50_RS09120 and BN50_RS09125 | -
sulfite reductase (NADPH2) | 5 proton + 3 Nicotinamide adenine dinucleotide phosphate - reduced + Sulfite => 3 Water + Hydrogen sulfide + 3 Nicotinamide adenine dinucleotide phosphate | cytosol | 1.8.1.2 | 1200351.3.3035_14.peg | -
Sulfate adenyltransferase | ATP + GTP + Water + sulfate => 5-adenylyl sulfate(2-) + GDP + hydrogenphosphate + Diphosphate | cytosol | 2.7.7.4 | BN50_RS05105 and BN50_RS05100 | -
Taurine dioxygenase | 2-Oxoglutarate + O2 + Taurine => Aminoacetaldehyde + Carbon dioxide + proton + Sulfite + Succinate | cytosol | 1.14.11.17 | BN50_RS07485 | -
FMN-dependent monooxygenase taurine | Reduced FMN + O2 + Taurine => Aminoacetaldehyde + FMN + Water + proton + Sulfite | cytosol | - | BN50_RS00315 | -
AMP,sulfite:thioredoxin-disulfide oxidoreductase(adenosine-5-phosphosulfate-forming) | Water + Phosphoadenosine phosphosulfate + Reduced thioredoxin => AMP + 2 proton + hydrogenphosphate + Sulfite + Oxidized thioredoxin | cytosol | 1.8.4.10 | BN50_RS15075 and (BN50_RS15075 or BN50_RS03745) | -
Thioredoxin reductase (EC 1.8.1.9) | proton + Nicotinamide adenine dinucleotide phosphate - reduced + Oxidized thioredoxin <=> Nicotinamide adenine dinucleotide phosphate + Reduced thioredoxin | cytosol | 1.8.1.9 | BN50_RS04405 | -